# RNA degradation - Riemerella anatipestifer CH3
KEGG pathway rat03018
Organism: Riemerella anatipestifer CH3 (Prokaryotes > Bacteria > Bacteroidota > Riemerella)
Projected from a reference pathway through KEGG orthologs, so not all of it need apply to this organism.
Class: Genetic Information Processing > Folding, sorting and degradation

## Genes
M949_1465: enolase [K01689; EC 4.2.1.11]
M949_1738: polyribonucleotide nucleotidyltransferase [K00962; EC 2.7.7.8]
M949_2058: dead/deah box helicase domain protein [K11927; EC 5.6.2.7]
M949_1988: dead/deah box helicase domain protein [K11927; EC 5.6.2.7]
M949_1169: rnase r [K12573; EC 3.1.13.1]
M949_2141: dead/deah box helicase domain protein [K05592; EC 5.6.2.7]
M949_0232: ATP-dependent DNA helicase RecQ [K03654; EC 5.6.2.4]
M949_1733: ATP-dependent DNA helicase, recq family [K03654; EC 5.6.2.4]
M949_0840: transcription termination factor rho [K03628]
M949_0064: metal dependent phosphohydrolase [K18682; EC 3.1.-.-]
M949_1773: 6-phosphofructokinase [K00850; EC 2.7.1.11]
M949_0376: Heat shock protein Hsp70 [K04043]
M949_1977: chaperone protein dnak [K04043]
M949_2081: chaperonin groel [K04077; EC 5.6.1.7]
M949_1843: polyphosphate kinase [K00937; EC 2.7.4.1]
M949_1965: hypothetical protein [K22468; EC 2.7.4.34]
M949_1964: hypothetical protein [K22468; EC 2.7.4.34]
M949_0472: tRNA nucleotidyltransferase [K00970; EC 2.7.7.19]
